Listeria_monocytogenes_FSL_R2_561 (opencobra/cobratoolbox): Glutathione metabolism
Organism: Listeria monocytogenes
4 reactions and 5 genes.

1. alanyl aminopeptidase (cys-gly), EC 3.4.11.1, 3.4.11.2, 3.4.11.23
   H2O + L-cysteinylglycine => Glycine + L-cysteine  (cytosol)
   Genes: 393126.8.peg.1431 or 393126.8.peg.1793

2. Gamma-glutamylcysteine synthetase, EC 6.3.2.2
   ATP + L-glutamate(1-) + L-cysteine => H+ + phosphate + ADP + gamma-L-Glutamyl-L-cysteine  (cytosol)
   Genes: 393126.8.peg.2879

3. glutathione synthetase, EC 6.3.2.3
   ATP + Glycine + gamma-L-Glutamyl-L-cysteine => H+ + phosphate + ADP + Reduced glutathione  (cytosol)
   Genes: 393126.8.peg.2879

4. glutathione disulfide reductase
   NADP+ + 2 Reduced glutathione <=> H+ + NADPH + Oxidized glutathione  (cytosol)
   Genes: 393126.8.peg.932 or 393126.8.peg.1511